One subsystem of output_orthofinder_from_ec042 (PaulineGHG/aucomana), a genome-scale metabolic model of an organism or community that the file does not name: 3 reactions and 2 genes.

reaction | equation | compartment | EC | gene rule | PMID
cytidine deaminase | H+ + cytidine + H2O -> uridine + ammonium | cytosol | - | c2675 | -
uridine kinase | uridine + ATP -> H+ + UMP + ADP | cytosol | - | c2593 | -
uridine kinase | cytidine + ATP -> CMP + ADP + H+ | cytosol | - | c2593 | -

Subsystem: pyrimidine ribonucleosides salvage I